Ruminiclostridium_2 (cgj-tang/MAMBO_MCMC_run): Lysine degradation
Organism: an organism or community that the file does not name
3 reactions and 3 genes.
The model file names no subsystems; reactions are grouped by the subsystem or pathway that their identifiers have in BiGG, VMH, KEGG or MetaCyc, so a group may be only a fragment of its pathway.

1. Butanoyl-CoA:(acceptor) 2,3-oxidoreductase (rxn00868_c0), EC 1.3.1.44, 1.3.8.1
   NADH + H+ + Crotonyl-CoA → NAD + Butyryl-CoA  (cytosol_0)
   Genes: (kb|g.1249.peg.265) or (kb|g.1249.peg.735)

2. L-Lysine carboxy-lyase (rxn00322_c0), EC 4.1.1.18
   L-Lysine + H+ → CO2 + Cadaverine  (cytosol_0)
   Genes: kb|g.1249.peg.2535

3. 6-Amino-2-oxohexanoate cyclation (rxn02916_c0)
   2-Oxo-6-aminocaproate → H2O + H+ + delta1-Piperideine-2-carboxylate  (cytosol_0)
   Genes: unknown gene

Genes: kb|g.1249.peg.265, kb|g.1249.peg.735, kb|g.1249.peg.2535